Ubiquinone and other terpenoid-quinone biosynthesis in Desulfosporosinus cupriresistens
Subsystem of 1633135.0 (lanl/friendlyNets), a genome-scale metabolic model of Desulfosporosinus cupriresistens. It holds 16 reactions and 16 genes.
The model file names no subsystems; reactions are grouped by the subsystem or pathway that their identifiers have in BiGG, VMH, KEGG or MetaCyc, so a group may be only a fragment of its pathway.

1. L-Tyrosine:2-oxoglutarate aminotransferase, EC 2.6.1.1, 2.6.1.5, 2.6.1.57
   2-Oxoglutarate + L-Tyrosine ⇌ L-Glutamate + p-hydroxyphenylpyruvate  (cytosol)
   Genes: WP_068963014.1 or WP_068962971.1 or WP_068964840.1 or WP_068964841.1 or WP_068962971.1 or WP_068962871.1 or WP_068964366.1 or WP_068964198.1 or WP_068963036.1 or WP_068962971.1

2. futalosine ribohydrolase, EC 3.2.2.26
   Futalosine + H2O ⇌ Dehypoxanthine futalosine + HYXN  (cytosol)
   Genes: WP_068965221.1

3. dehypoxanthine futalosine:S-adenosyl-L-methionine oxidoreductase (cyclizing), EC 1.21.98.1, 1.21.99.2
   S-Adenosyl-L-methionine + Dehypoxanthine futalosine ⇌ Cyclic de-hypoxanthine futalosine + L-Methionine + H+ + 5'-Deoxyadenosine  (cytosol)
   Genes: WP_068963296.1

4. S-adenosyl-L-methionine:3-[(1-carboxyvinyl)-oxy]benzoate adenosyltransferase (bicarbonate-hydrolysing, 6-amino-6-deoxyfutalosine-forming), EC 2.5.1.120
   H2O + S-Adenosyl-L-methionine + 3-[(1-Carboxyethenyl)oxy]benzoic acid ⇌ 3-{3-[(2R,3S,4R,5R)-5-(6-amino-9H-purin-9-yl)-3,4-dihydroxytetrahydrofuran-2-yl]propanoyl}benzoate + L-Methionine + H+ + H2CO3  (cytosol)
   Genes: WP_068965876.1 or WP_068963297.1

5. rxn03394, EC 1.14.13.-
   2-Octaprenylphenol + NADPH + O2 + H+ → 2-Octaprenyl-6-hydroxyphenol + H2O + NADP  (cytosol)
   Genes: WP_242877370.1 or WP_068963514.1

6. chorismate hydro-lyase (3-[(1-carboxyvinyl)oxy]benzoate-forming), EC 4.2.1.151
   Chorismate ⇌ 3-[(1-Carboxyethenyl)oxy]benzoic acid + H2O  (cytosol)
   Genes: WP_068963793.1

7. chorismate pyruvate-lyase (4-hydroxybenzoate-forming), EC 4.1.3.40
   Chorismate → 4-Hydroxybenzoate + Pyruvate  (cytosol)

8. all-trans-octaprenyl-diphosphate:4-hydroxybenzoate 3-octaprenyltransferase, EC 2.5.1.-, 2.5.1.39
   4-Hydroxybenzoate + Farnesylfarnesylgeraniol → 3-Octaprenyl-4-hydroxybenzoate + PPi + H+  (cytosol)

9. Chorismate hydroxymutase, EC 5.4.4.2, 5.4.99.6
   Chorismate → Isochorismate  (cytosol)

10. 2-succinyl-5-enolpyruvyl-6-hydroxy-3-cyclohexene-1-carboxylate synthase, EC 2.2.1.9
   Isochorismate + 2-Oxoglutarate + H+ → CO2 + 2-Succinyl-5-enolpyruvyl-6-hydroxy-3-cyclohexene-1-carboxylate  (cytosol)

11. 2-succinyl-6-hydroxy-2,4-cyclohexadiene-1-carboxylate synthase, EC 4.2.99.20
   2-Succinyl-5-enolpyruvyl-6-hydroxy-3-cyclohexene-1-carboxylate → SHCHC + Pyruvate  (cytosol)

12. (1R,6R)-6-hydroxy-2-succinylcyclohexa-2,4-diene-1-carboxylate hydrolyase (2-succinylbenzoate-forming), EC 4.2.1.113
   SHCHC → H2O + Succinylbenzoate  (cytosol)

13. O-Succinylbenzoate:CoA ligase (AMP-forming), EC 6.2.1.26
   Succinylbenzoate + ATP + CoA → PPi + AMP + H+ + Succinylbenzoyl-CoA  (cytosol)

14. rxn03396, EC 1.14.13.-
   2-Octaprenyl-6-methoxyphenol + NADPH + O2 → H2O + NADP + H+ + 2-Octaprenyl-6-methoxy-1,4-benzoquinone  (cytosol)

15. rxn03397_c0, EC 2.1.1.201
   2-Octaprenyl-6-methoxy-1,4-benzoquinone + S-Adenosyl-L-methionine → 2-Octaprenyl-3-methyl-6-methoxy-1,4-benzoquinone + S-Adenosyl-homocysteine + H+  (cytosol)
   Genes: WP_009624626.1

16. 2-Octaprenyl-3-methyl-6-methoxy-1,4-benzoquinone ,NADPH2:oxygen oxidoreductase, EC 1.14.13.-
   NADPH + O2 + H+ + 2-Octaprenyl-3-methyl-6-methoxy-1,4-benzoquinone → 2-Octaprenyl-3-methyl-5-hydroxy-6-methoxy-1,4-benzoquinone + H2O + NADP  (cytosol)

Genes: WP_009624626.1, WP_068963014.1, WP_068962971.1, WP_068964840.1, WP_068964841.1, WP_068962871.1, WP_068964366.1, WP_068964198.1, WP_068963036.1, WP_068965221.1, WP_242877370.1, WP_068963514.1, WP_068963793.1, WP_068963296.1, WP_068965876.1, WP_068963297.1